Lactobacillus spicheri strain LP38 (Tjmoutinho/Lactobacillus): Reactions with no subsystem (part 1 of 2)
Organism: Levilactobacillus spicheri
276 reactions and 204 genes.

1. N-Acyl-L-aspartate amidohydrolase (rxn00390_c), EC 3.5.1.15
   H2O + N-Acyl-L-aspartate <-> L-Aspartate + Carboxylic acid  (cytosol)
   Genes: 216463_._3_._peg_._792

2. aminopeptidase (rxn12637_c), EC 3.4.13.18
   H2O + gly-asp-L <-> Glycine + L-Aspartate  (cytosol)
   Genes: (216463_._3_._peg_._1009 or 216463_._3_._peg_._2184) or 216463_._3_._peg_._2481

3. Gly-Phe aminopeptidase (rxn12846_c), EC 3.4.11.2
   H2O + Gly-Phe <-> Glycine + L-Phenylalanine  (cytosol)
   Genes: (216463_._3_._peg_._1009 or 216463_._3_._peg_._2184) or 216463_._3_._peg_._2481

4. aminopeptidase (rxn12641_c), EC 3.4.13.18
   H2O + L-alanylglycine <-> Glycine + L-Alanine  (cytosol)
   Genes: (216463_._3_._peg_._1009 or 216463_._3_._peg_._2184) or 216463_._3_._peg_._2481

5. Gly-Try aminopeptidase (rxn12847_c), EC 3.4.11.2
   H2O + Gly-Tyr <-> Glycine + L-Tyrosine  (cytosol)
   Genes: (216463_._3_._peg_._1009 or 216463_._3_._peg_._2184) or 216463_._3_._peg_._2481

6. aminopeptidase (rxn12646_c), EC 3.4.13.18
   H2O + Gly-Gln <-> Glycine + L-Glutamine  (cytosol)
   Genes: (216463_._3_._peg_._1009 or 216463_._3_._peg_._2184) or 216463_._3_._peg_._2481

7. Gly-Cys aminopeptidase (rxn12844_c), EC 3.4.11.2
   H2O + Gly-Cys <-> Glycine + L-Cysteine  (cytosol)
   Genes: (216463_._3_._peg_._1009 or 216463_._3_._peg_._2184) or 216463_._3_._peg_._2481

8. methionyl aminopeptidase (rxn12634_c)
   H2O + gly-glu-L <-> L-Glutamate + Glycine  (cytosol)
   Genes: (216463_._3_._peg_._1009 or 216463_._3_._peg_._2184) or 216463_._3_._peg_._2481

9. 10-Formyltetrahydrofolate:L-glutamate ligase (ADP-forming) (rxn01210_c), EC 6.3.2.12, 6.3.2.17
   ATP + L-Glutamate + 10-Formyltetrahydrofolate -> ADP + Phosphate + H+ + 10-Formyl-THF-L-glutamate  (cytosol)
   Genes: 216463_._3_._peg_._1648 and 216463_._3_._peg_._1648

10. methionyl aminopeptidase (rxn12640_c)
   H2O + ala-L-glu-L <-> L-Glutamate + L-Alanine  (cytosol)
   Genes: (216463_._3_._peg_._1009 or 216463_._3_._peg_._2184) or 216463_._3_._peg_._2481

11. 4-Hydroxy-L-glutamate:2-oxoglutarate aminotransferase (rxn02339_c), EC 2.6.1.23
   2-Oxoglutarate + 4-Hydroxy-L-glutamate <-> L-Glutamate + 4-Hydroxy-2-oxoglutarate  (cytosol)
   Genes: 216463_._3_._peg_._1695 or 216463_._3_._peg_._2380

12. ATP:L-glutamate 1-phosphotransferase (rxn00181_c), EC 2.7.2.13
   ATP + L-Glutamate + H+ <-> ADP + L-Glutamyl 1-phosphate  (cytosol)
   Genes: 216463_._3_._peg_._139

13. GramPositiveBiomass auto biomass (bio1)
   41.2914 ATP + 0.00793966 NAD + 0.00793966 NADP + 0.00793966 CoA + 0.00793966 FAD + 0.00793966 Pyridoxal phosphate + 0.00793966 S-Adenosyl-L-methionine + 0.261005 L-Glutamate + 0.00793966 Heme + 0.00793966 Mn2+ + 0.409331 Glycine + 0.00793966 Zn2+ + 0.267561 L-Alanine + 0.0424026 GTP + 0.323695 L-Lysine + 0.148326 L-Aspartate + 0.00793966 GSH + 0.00793966 Sulfate + 0.193398 L-Arginine + 0.0261242 CTP + 0.261005 L-Glutamine + 0.216753 L-Serine + 0.00793966 TPP + 0.00793966 Cu2+ + 0.113498 L-Methionine + 0.0282247 UTP + 0.00793966 Ca2+ + 0.0544956 L-Tryptophan + 0.176189 L-Phenylalanine + 41.257 H+ + 0.11104 L-Tyrosine + 0.056954 L-Cysteine + 0.00793966 Tetrahydrofolate + 0.00793966 Cl- + 0.34746 L-Leucine + 0.0119714 dATP + 0.00793966 Putrescine + 0.0819482 L-Histidine + 0.161028 L-Proline + 0.148326 L-Asparagine + 0.00793966 Co2+ + 0.307716 L-Valine + 0.186842 L-Threonine + 0.00793966 Calomide + 0.00793966 10-Formyltetrahydrofolate + 0.00793966 K+ + 0.00793966 Riboflavin + 0.0149005 dGTP + 0.00793966 Mg + 0.00793966 Spermidine + 0.270429 L-Isoleucine + 0.00793966 5-Methyltetrahydrofolate + 0.0149005 dCTP + 0.0119714 TTP + 0.00793966 Siroheme + 0.00180606 Bactoprenyl diphosphate + 0.00793966 Fe2+ + 0.00793966 fe3 + 0.00180606 tcam + 0.00793966 ACP + 0.00793966 2-Demethylmenaquinone 8 + 0.00793966 Menaquinone 8 + 0.00858713 phosphatidylethanolamine dioctadecanoyl + 0.00858713 Phosphatidylglycerol dioctadecanoyl + 0.00793966 Ubiquinone-8 + 0.00180606 Peptidoglycan polymer (n subunits) + 0.00180606 glycerol teichoic acid (n=45), linked, unsubstituted + 0.00180606 glycerol teichoic acid (n=45), linked, D-ala substituted + 0.00180606 glycerol teichoic acid (n=45), linked, glucose substituted + 0.00858713 Diisoheptadecanoylphosphatidylethanolamine + 0.00858713 Dianteisoheptadecanoylphosphatidylethanolamine + 0.00858713 Diisoheptadecanoylphosphatidylglycerol + 0.00858713 Dianteisoheptadecanoylphosphatidylglycerol + 0.00180606 Stearoyllipoteichoic acid (n=24), linked, unsubstituted + 0.00180606 Isoheptadecanoyllipoteichoic acid (n=24), linked, unsubstituted + 0.00180606 Anteisoheptadecanoyllipoteichoic acid (n=24), linked, unsubstituted + 0.00180606 Stearoyllipoteichoic acid (n=24), linked, glucose substituted + 0.00180606 Isoheptadecanoyllipoteichoic acid (n=24), linked, glucose substituted + 0.00180606 Anteisoheptadecanoyllipoteichoic acid (n=24), linked, glucose substituted + 0.00180606 Stearoyllipoteichoic acid (n=24), linked, N-acetyl-D-glucosamine + 0.00180606 Isoheptadecanoyllipoteichoic acid (n=24), linked, N-acetyl-D-glucosamine + 0.00180606 Anteisoheptadecanoyllipoteichoic acid (n=24), linked, N-acetyl-D-glucosamine + 0.00180606 Stearoyllipoteichoic acid (n=24), linked, D-alanine substituted + 0.00180606 Isoheptadecanoyllipoteichoic acid (n=24), linked, D-alanine substituted + 0.00180606 Anteisoheptadecanoyllipoteichoic acid (n=24), linked, D-alanine substituted + 0.00858713 Stearoylcardiolipin (B. subtilis) + 0.00858713 Isoheptadecanoylcardiolipin (B. subtilis) + 0.00858713 Anteisoheptadecanoylcardiolipin (B. subtilis) + Protein biosynthesis + DNA replication + RNA transcription -> 45.354 H2O + 41.257 ADP + 41.2491 Phosphate + 0.18489 PPi + 0.00793966 Dimethylbenzimidazole + 0.00793966 Cobinamide + Biomass + 0.00793966 apo-ACP + 0.00722423 Peptidoglycan polymer (n-1 subunits)  (cytosol)

14. Teichoic acid (glucose substituted) export (rxn10195_c), EC 3.6.3.40
   Prenol-45n teichoic acid-glucose substituted + Peptidoglycan polymer (n-1 subunits) <-> H+ + Undecaprenylphosphate + glycerol teichoic acid (n=45), linked, glucose substituted  (cytosol)
   Genes: 216463_._3_._peg_._1189 and 216463_._3_._peg_._167

15. Teichoic acid (unsubstituted) export (rxn10194_c), EC 3.6.3.40
   Prenol-45n teichoic acid + Peptidoglycan polymer (n-1 subunits) <-> H+ + Undecaprenylphosphate + glycerol teichoic acid (n=45), linked, unsubstituted  (cytosol)
   Genes: 216463_._3_._peg_._1189 and 216463_._3_._peg_._167

16. Teichoic acid (D-alanine substituted) export (rxn10196_c), EC 3.6.3.40
   Prenol-45n teichoic acid-alanine substituted + Peptidoglycan polymer (n-1 subunits) <-> H+ + Undecaprenylphosphate + glycerol teichoic acid (n=45), linked, D-ala substituted  (cytosol)
   Genes: 216463_._3_._peg_._1189 and 216463_._3_._peg_._167

17. Peptidoglycan subunit synthesis (rxn10199_c)
   Undecaprenyl-diphospho-N-acetylmuramoyl--N-acetylglucosamine-L-ala-D-glu-meso-2-6-diaminopimeloyl-D-ala-D-ala + Peptidoglycan polymer (n-1 subunits) <-> Bactoprenyl diphosphate + Peptidoglycan polymer (n subunits)  (cytosol)
   Genes: 216463_._3_._peg_._1398 or 216463_._3_._peg_._2300

18. methionyl aminopeptidase (rxn12644_c)
   H2O + ala-L-Thr-L <-> L-Alanine + L-Threonine  (cytosol)
   Genes: (216463_._3_._peg_._1009 or 216463_._3_._peg_._2184) or 216463_._3_._peg_._2481

19. aminopeptidase (rxn12639_c), EC 3.4.13.18
   H2O + Ala-Gln <-> L-Alanine + L-Glutamine  (cytosol)
   Genes: (216463_._3_._peg_._1009 or 216463_._3_._peg_._2184) or 216463_._3_._peg_._2481

20. aminopeptidase (rxn12633_c), EC 3.4.13.18
   H2O + ala-L-asp-L <-> L-Alanine + L-Aspartate  (cytosol)
   Genes: (216463_._3_._peg_._1009 or 216463_._3_._peg_._2184) or 216463_._3_._peg_._2481

21. aminopeptidase (rxn12642_c), EC 3.4.13.18
   H2O + Ala-His <-> L-Alanine + L-Histidine  (cytosol)
   Genes: (216463_._3_._peg_._1009 or 216463_._3_._peg_._2184) or 216463_._3_._peg_._2481

22. methionyl aminopeptidase (rxn12636_c)
   H2O + H+ + met-L-ala-L <-> L-Alanine + L-Methionine  (cytosol)
   Genes: (216463_._3_._peg_._1009 or 216463_._3_._peg_._2184) or 216463_._3_._peg_._2481

23. aminopeptidase (rxn12635_c), EC 3.4.13.18
   H2O + Gly-Met <-> Glycine + L-Methionine  (cytosol)
   Genes: (216463_._3_._peg_._1009 or 216463_._3_._peg_._2184) or 216463_._3_._peg_._2481

24. Gly-Leu aminopeptidase (rxn12845_c), EC 3.4.11.2
   H2O + Gly-Leu <-> Glycine + L-Leucine  (cytosol)
   Genes: (216463_._3_._peg_._1009 or 216463_._3_._peg_._2184) or 216463_._3_._peg_._2481

25. Glycodeoxycholate amidohydrolase (rxn03094_c), EC 3.5.1.24
   H2O + Glycodeoxycholate <-> Glycine + Deoxycholate  (cytosol)
   Genes: 216463_._3_._peg_._1197 or 216463_._3_._peg_._2561 or 216463_._3_._peg_._393 or 216463_._3_._peg_._598

26. methionyl aminopeptidase (rxn12645_c)
   H2O + gly-asn-L <-> Glycine + L-Asparagine  (cytosol)
   Genes: (216463_._3_._peg_._1009 or 216463_._3_._peg_._2184) or 216463_._3_._peg_._2481

27. Taurodeoxycholate amidohydrolase (rxn03095_c), EC 3.5.1.24
   H2O + Taurodeoxycholate <-> Taurine + Deoxycholate  (cytosol)
   Genes: 216463_._3_._peg_._1197 or 216463_._3_._peg_._2561 or 216463_._3_._peg_._393 or 216463_._3_._peg_._598

28. thiazole phosphate synthesis (rxn09310_c)
   ATP + L-Tyrosine + L-Cysteine + 1-deoxy-D-xylulose5-phosphate -> H2O + CO2 + PPi + AMP + L-Alanine + 2 H+ + 4-Methyl-5--2-phosphoethyl-thiazole + 4-Hydroxy-benzylalcohol  (cytosol)
   Genes: 216463_._3_._peg_._1331

29. O-Acylcarnitine acylhydrolase (rxn06062_c), EC 3.1.1.28
   H2O + O-Acylcarnitine <-> Carboxylic acid + H+ + Carnitine  (cytosol)
   Genes: 216463_._3_._peg_._2109

30. Acyl-CoA hydrolase (rxn05824_c), EC 3.1.2.18, 3.1.2.19, 3.1.2.20
   H2O + Acyl-CoA <-> CoA + Carboxylic acid + 2 H+  (cytosol)
   Genes: 216463_._3_._peg_._971

31. rxn07056 (rxn07056_c), EC 3.5.1.1, 3.5.1.12, 3.5.1.19
   H2O + Amide <-> NH3 + Carboxylic acid  (cytosol)
   Genes: 216463_._3_._peg_._1055 or 216463_._3_._peg_._1056 or 216463_._3_._peg_._1430 or 216463_._3_._peg_._1950

32. FACOAL160(ISO) (rxn05250_c), EC 6.2.1.3
   ATP + CoA + fa6 -> PPi + AMP + fa6coa  (cytosol)
   Genes: 216463_._3_._peg_._2361

33. isohexadecanoyl-lipoteichoic acid synthesis (n=24), linked, unsubstituted (rxn10297_c), EC 2.7.8.12
   24 CDPglycerol + Diglucosyl-1,2 diisohexadecanoylglycerol <-> 24 CMP + 24 H+ + Isohexadecanoyllipoteichoic acid (n=24), linked, unsubstituted  (cytosol)
   Genes: 216463_._3_._peg_._1188

34. isohexadecanoyl-lipoteichoic acid synthesis (n=24), unlinked, D-alanine substituted (rxn10324_c)
   24 ATP + 24 D-Alanine + Isohexadecanoyllipoteichoic acid (n=24), linked, unsubstituted -> 24 PPi + 24 AMP + 48 H+ + Isohexadecanoyllipoteichoic acid (n=24), linked, D-alanine substituted  (cytosol)
   Genes: 216463_._3_._peg_._1214

35. isohexadecanoyl-lipoteichoic acid synthesis (n=24), linked, glucose substituted (rxn10306_c), EC 2.4.1.52
   24 UDP-glucose + Isohexadecanoyllipoteichoic acid (n=24), linked, unsubstituted <-> 24 UDP + Isohexadecanoyllipoteichoic acid (n=24), linked, glucose substituted  (cytosol)
   Genes: 216463_._3_._peg_._1418

36. (S,S)-Butane-2,3-diol:NAD+ oxidoreductase (rxn02632_c)
   NAD + (S,S)-2,3-Butanediol <-> NADH + H+ + (S)-Acetoin  (cytosol)
   Genes: 216463_._3_._peg_._1505

37. DNA replication (rxn13783_c)
   -> DNA replication  (cytosol)
   Genes: (216463_._3_._peg_._1152 or 216463_._3_._peg_._2160) and (216463_._3_._peg_._2615 or 216463_._3_._peg_._339 or 216463_._3_._peg_._953) and 216463_._3_._peg_._1119 and 216463_._3_._peg_._1120 and 216463_._3_._peg_._1127 and 216463_._3_._peg_._1142 and 216463_._3_._peg_._1151 and 216463_._3_._peg_._1158 and 216463_._3_._peg_._1287 and 216463_._3_._peg_._1813 and 216463_._3_._peg_._2449 and 216463_._3_._peg_._2465 and 216463_._3_._peg_._2531 and 216463_._3_._peg_._72 and 216463_._3_._peg_._84 and 216463_._3_._peg_._956 and 216463_._3_._peg_._957 and 216463_._3_._peg_._960 and 216463_._3_._peg_._961

38. ATP:guanidinoethyyl-methyl-phosphate phosphotransferase (rxn03046_c), EC 2.7.3.7
   ATP + Guanidinoethyl methyl phosphate <-> ADP + H+ + N'-Phosphoguanidinoethyl methyl phosphate  (cytosol)
   Genes: 216463_._3_._peg_._170

39. ATP:D-ribose-5-phosphate 1-phosphotransferase (rxn00771_c), EC 2.7.1.18
   ATP + H+ + ribose-5-phosphate <-> ADP + Ribose 1,5-bisphosphate  (cytosol)
   Genes: 216463_._3_._peg_._1610

40. rxn03463 (rxn03463_c), EC 2.4.99.8
   CMP-N-acetylneuraminate + GT1a <-> CMP + H+ + GQ1  (cytosol)
   Genes: 216463_._3_._peg_._2474

41. Acylneuraminyl hydrolase (rxn03465_c), EC 3.2.1.18
   Neu5Ac + GT1b <-> H2O + GQ1  (cytosol)
   Genes: 216463_._3_._peg_._1054

42. Lactose galactohydrolase (rxn00816_c), EC 3.2.1.108, 3.2.1.23
   H2O + LACT <-> D-Glucose + Galactose  (cytosol)
   Genes: 216463_._3_._peg_._476 or 216463_._3_._peg_._475

43. Maltodextrin glucosidase (maltopentaose) (rxn08934_c)
   H2O + Maltopentaose <-> D-Glucose + Maltotetraose  (cytosol)
   Genes: 216463_._3_._peg_._530 or 216463_._3_._peg_._847

44. D-Glucose-1-phosphate:D-glucose-1-phosphate 6-phosphotransferase (rxn00013_c), EC 2.7.1.41
   2 H+ + 2 Glucose-1-phosphate <-> D-Glucose + D-glucose-1,6-biphosphate  (cytosol)
   Genes: 216463_._3_._peg_._2640

45. Maltodextrin glucosidase (maltohexaose) (rxn08935_c)
   H2O + Maltohexaose <-> D-Glucose + Maltopentaose  (cytosol)
   Genes: 216463_._3_._peg_._530 or 216463_._3_._peg_._847

46. Maltodextrin glucosidase (maltotetraose) (rxn08933_c)
   H2O + Maltotetraose <-> D-Glucose + Amylotriose  (cytosol)
   Genes: 216463_._3_._peg_._530 or 216463_._3_._peg_._847

47. D-glucose aldose-ketose-isomerase (rxn00223_c), EC 5.3.1.5
   D-Glucose <-> D-Fructose  (cytosol)
   Genes: 216463_._3_._peg_._1980 or 216463_._3_._peg_._1766

48. ATP:D-fructose 6-phosphotransferase (rxn00547_c), EC 2.7.1.1, 2.7.1.4
   ATP + D-Fructose <-> ADP + H+ + D-fructose-6-phosphate  (cytosol)
   Genes: 216463_._3_._peg_._809

49. ITP:D-fructose-6-phosphate 1-phosphotransferase (rxn00557_c), EC 2.7.1.11
   ITP + D-fructose-6-phosphate <-> H+ + IDP + D-fructose-1,6-bisphosphate  (cytosol)
   Genes: 216463_._3_._peg_._1372 or 216463_._3_._peg_._1548

50. UTP:D-fructose-6-phosphate 1-phosphotransferase (rxn00556_c), EC 2.7.1.11
   UTP + D-fructose-6-phosphate <-> UDP + H+ + D-fructose-1,6-bisphosphate  (cytosol)
   Genes: 216463_._3_._peg_._1372 or 216463_._3_._peg_._1548

51. ADP:D-fructose-6-phosphate 1-phosphotransferase (rxn04043_c), EC 2.7.1.146
   ADP + D-fructose-6-phosphate <-> AMP + 2 H+ + D-fructose-1,6-bisphosphate  (cytosol)
   Genes: 216463_._3_._peg_._1314

52. CTP:D-fructose-6-phosphate 1-phosphotransferase (rxn00554_c), EC 2.7.1.11
   CTP + D-fructose-6-phosphate <-> H+ + CDP + D-fructose-1,6-bisphosphate  (cytosol)
   Genes: 216463_._3_._peg_._1372 or 216463_._3_._peg_._1548

53. D-glucose-6-phosphate aldose-ketose-isomerase (rxn00558_c), EC 5.3.1.9
   D-glucose-6-phosphate <-> D-fructose-6-phosphate  (cytosol)
   Genes: 216463_._3_._peg_._1766

54. beta-D-fructose-2,6-bisphosphate 2-phosphohydrolase (rxn00550_c), EC 3.1.3.46
   H2O + D-Fructose 2,6-bisphosphate <-> Phosphate + 2 H+ + D-fructose-6-phosphate  (cytosol)
   Genes: 216463_._3_._peg_._2317

55. Maltodextrin glucosidase (maltoheptaose) (rxn08936_c)
   H2O + Maltoheptaose <-> D-Glucose + Maltohexaose  (cytosol)
   Genes: 216463_._3_._peg_._530 or 216463_._3_._peg_._847

56. beta-glucosidase (methyl-alpha-D-glucoside) (rxn09978_c), EC 3.2.1.21
   H2O + alpha-Methyl-D-glucoside <-> D-Glucose + Methanol  (cytosol)
   Genes: 216463_._3_._peg_._1054

57. beta-glucosidase (rxn09979_c), EC 3.2.1.21
   H2O + beta-Methylglucoside <-> D-Glucose + Methanol  (cytosol)
   Genes: 216463_._3_._peg_._1054

58. ATP:nucleoside-phosphate phosphotransferase (rxn05814_c), EC 2.7.4.4
   ATP + Nucleoside phosphate <-> ADP + NDP  (cytosol)
   Genes: 216463_._3_._peg_._2468

59. L-Serine hydro-lyase (adding homocysteine) (rxn00953_c), EC 4.2.1.22
   L-Serine + Homocysteine <-> H2O + Cystathionine  (cytosol)
   Genes: 216463_._3_._peg_._863 or 216463_._3_._peg_._863

60. diacylglycerol kinase (n-C14:1) (rxn08296_c), EC 2.7.1.107
   ATP + 1,2-Diacyl-sn-glycerol ditetradec-7-enoyl <-> ADP + 1,2-ditetradec-7-enoyl-sn-glycerol 3-phosphate  (cytosol)
   Genes: 216463_._3_._peg_._1179

61. CDP-diacylglycerol synthetase (n-C14:1) (rxn08308_c), EC 2.7.7.41
   CTP + 1,2-ditetradec-7-enoyl-sn-glycerol 3-phosphate <-> PPi + H+ + CDP-1,2-ditetradec-7-enoylglycerol  (cytosol)
   Genes: 216463_._3_._peg_._1235

62. Phosphatidylglycerol synthase (n-C14:1) (rxn09110_c), EC 2.7.8.5
   Glycerol-3-phosphate + CDP-1,2-ditetradec-7-enoylglycerol <-> CMP + Phosphatidylglycerophosphate ditetradec-7-enoyl  (cytosol)
   Genes: 216463_._3_._peg_._1661

63. anteisoheptadecanoyl-Diacylglycerol kinase (rxn10254_c), EC 2.7.1.107
   ATP + 1,2-Dianteisoheptadecanoyl-sn-glycerol <-> ADP + 1,2-dianteisoheptadecanoyl-sn-glycerol 3-phosphate  (cytosol)
   Genes: 216463_._3_._peg_._1179

64. anteisoheptadecanoyl-phosphatidate cytidylyltransferase (rxn10221_c), EC 2.7.7.41
   CTP + 1,2-dianteisoheptadecanoyl-sn-glycerol 3-phosphate <-> PPi + H+ + CDP-1,2-dianteisoheptadecanoylglycerol  (cytosol)
   Genes: 216463_._3_._peg_._1235

65. anteisoheptadecanoyl-CDPdiacylglycerol:sn-glycerol-3-phosphate 3-phosphatidyltransferase (rxn10260_c), EC 2.7.8.5
   Glycerol-3-phosphate + CDP-1,2-dianteisoheptadecanoylglycerol <-> CMP + Dianteisoheptadecanoylphosphatidylglycerophosphate  (cytosol)
   Genes: 216463_._3_._peg_._1661

66. anteisoheptadecanoyl-Phosphatidylglycerophosphate phosphohydrolase (rxn10266_c), EC 3.1.3.27
   H2O + Dianteisoheptadecanoylphosphatidylglycerophosphate -> Phosphate + H+ + Dianteisoheptadecanoylphosphatidylglycerol  (cytosol)

67. anteisoheptadecanoyl-cardiolipin synthase (rxn10338_c)
   2 Dianteisoheptadecanoylphosphatidylglycerol -> Glycerol + Anteisoheptadecanoylcardiolipin (B. subtilis)  (cytosol)

68. Glycerophosphodiester phosphodiesterase (Glycerophosphoglycerol) (rxn08669_c), EC 3.1.4.46
   H2O + Glycerophosphoglycerol <-> H+ + Glycerol-3-phosphate + Glycerol  (cytosol)
   Genes: 216463_._3_._peg_._1634 or 216463_._3_._peg_._2698 or 216463_._3_._peg_._773

69. isopentadecanoyl-CDPdiacylglycerol:sn-glycerol-3-phosphate 3-phosphatidyltransferase (rxn10262_c), EC 2.7.8.5
   Glycerol-3-phosphate + CDP-1,2-diisopentadecanoylglycerol <-> CMP + Diisopentadecanoylphosphatidylglycerophosphate  (cytosol)
   Genes: 216463_._3_._peg_._1661

70. anteisopentadecanoyl-CDPdiacylglycerol:sn-glycerol-3-phosphate 3-phosphatidyltransferase (rxn10263_c), EC 2.7.8.5
   Glycerol-3-phosphate + CDP-1,2-dianteisopentadecanoylglycerol <-> CMP + Dianteisopentadecanoylphosphatidylglycerophosphate  (cytosol)
   Genes: 216463_._3_._peg_._1661

71. Phosphatidylglycerol synthase (n-C16:0) (rxn09111_c), EC 2.7.8.5
   Glycerol-3-phosphate + CDP-1,2-dihexadecanoylglycerol <-> CMP + Phosphatidylglycerophosphate dihexadecanoyl  (cytosol)
   Genes: 216463_._3_._peg_._1661

72. Phosphatidylglycerol synthase (n-C18:1) (rxn09114_c), EC 2.7.8.5
   Glycerol-3-phosphate + CDP-1,2-dioctadec-11-enoylglycerol <-> CMP + Phosphatidylglycerophosphate dioctadec-11-enoyl  (cytosol)
   Genes: 216463_._3_._peg_._1661

73. isohexadecanoyl-CDPdiacylglycerol:sn-glycerol-3-phosphate 3-phosphatidyltransferase (rxn10264_c), EC 2.7.8.5
   Glycerol-3-phosphate + CDP-1,2-diisohexadecanoylglycerol <-> CMP + Diisohexadecanoylphosphatidylglycerophosphate  (cytosol)
   Genes: 216463_._3_._peg_._1661

74. Phosphatidylglycerol synthase (n-C18:0) (rxn09113_c), EC 2.7.8.5
   Glycerol-3-phosphate + CDP-1,2-dioctadecanoylglycerol <-> CMP + Phosphatidylglycerophosphate dioctadecanoyl  (cytosol)
   Genes: 216463_._3_._peg_._1661

75. Phosphatidylglycerol synthase (n-C14:0) (rxn09109_c), EC 2.7.8.5
   Glycerol-3-phosphate + CDP-1,2-ditetradecanoylglycerol <-> CMP + Phosphatidylglycerophosphate ditetradecanoyl  (cytosol)
   Genes: 216463_._3_._peg_._1661

76. isoheptadecanoyl-CDPdiacylglycerol:sn-glycerol-3-phosphate 3-phosphatidyltransferase (rxn10259_c), EC 2.7.8.5
   Glycerol-3-phosphate + CDP-1,2-diisoheptadecanoylglycerol <-> CMP + Diisoheptadecanoylphosphatidylglycerophosphate  (cytosol)
   Genes: 216463_._3_._peg_._1661

77. isoheptadecanoyl-Phosphatidylglycerophosphate phosphohydrolase (rxn10265_c), EC 3.1.3.27
   H2O + Diisoheptadecanoylphosphatidylglycerophosphate -> Phosphate + H+ + Diisoheptadecanoylphosphatidylglycerol  (cytosol)

78. isoheptadecanoyl-cardiolipin synthase (rxn10337_c)
   2 Diisoheptadecanoylphosphatidylglycerol -> Glycerol + Isoheptadecanoylcardiolipin (B. subtilis)  (cytosol)

79. isotetradecanoyl-CDPdiacylglycerol:sn-glycerol-3-phosphate 3-phosphatidyltransferase (rxn10261_c), EC 2.7.8.5
   Glycerol-3-phosphate + CDP-1,2-diisotetradecanoylglycerol <-> CMP + Diisotetradecanoylphosphatidylglycerophosphate  (cytosol)
   Genes: 216463_._3_._peg_._1661

80. Phosphatidylglycerol synthase (n-C12:0) (rxn09108_c), EC 2.7.8.5
   Glycerol-3-phosphate + CDP-1,2-didodecanoylglycerol <-> CMP + Phosphatidylglycerophosphate didodecanoyl  (cytosol)
   Genes: 216463_._3_._peg_._1661

81. Phosphatidylglycerol synthase (n-C16:1) (rxn09112_c), EC 2.7.8.5
   Glycerol-3-phosphate + CDP-1,2-dihexadec-9-enoylglycerol <-> CMP + Phosphatidylglycerophosphate dihexadec-9-enoyl  (cytosol)
   Genes: 216463_._3_._peg_._1661

82. Lysophospholipase L2 (2-acylglycerophosphotidate, n-C18:0) (rxn08822_c), EC 3.1.1.5
   2 H+ + Glycerol-3-phosphate + ocdca -> H2O + 2-octadecanoyl-sn-glycerol 3-phosphate  (cytosol)

83. Phospholipase A1 (phosphatidate, n-C18:0) (periplasm) (rxn09128_c), EC 3.1.1.32
   H+ + ocdca + 2-octadecanoyl-sn-glycerol 3-phosphate -> H2O + 1,2-dioctadecanoyl-sn-glycerol 3-phosphate  (cytosol)

84. CDP-diacylglycerol synthetase (n-C18:0) (rxn08311_c), EC 2.7.7.41
   CTP + 1,2-dioctadecanoyl-sn-glycerol 3-phosphate <-> PPi + H+ + CDP-1,2-dioctadecanoylglycerol  (cytosol)
   Genes: 216463_._3_._peg_._1235

85. diacylglycerol kinase (n-C18:0) (rxn08299_c), EC 2.7.1.107
   ATP + 1,2-Diacyl-sn-glycerol dioctadecanoyl <-> ADP + 1,2-dioctadecanoyl-sn-glycerol 3-phosphate  (cytosol)
   Genes: 216463_._3_._peg_._1179

86. isoheptadecanoyl-glycerol-3-phosphate O-acyltransferase (rxn10205_c), EC 2.3.1.15
   Glycerol-3-phosphate + fa11coa -> CoA + 1-isoheptadecanoyl-sn-glycerol 3-phosphate  (cytosol)

87. isoheptadecanoyl-1-acylglycerol-3-phosphate O-acyltransferase (rxn10214_c), EC 2.3.1.51
   fa11coa + 1-isoheptadecanoyl-sn-glycerol 3-phosphate -> CoA + H+ + 1,2-diisoheptadecanoyl-sn-glycerol 3-phosphate  (cytosol)

88. isoheptadecanoyl-Diacylglycerol kinase (rxn10253_c), EC 2.7.1.107
   ATP + 1,2-Diisoheptadecanoyl-sn-glycerol <-> ADP + 1,2-diisoheptadecanoyl-sn-glycerol 3-phosphate  (cytosol)
   Genes: 216463_._3_._peg_._1179

89. isoheptadecanoyl-phosphatidate cytidylyltransferase (rxn10220_c), EC 2.7.7.41
   CTP + 1,2-diisoheptadecanoyl-sn-glycerol 3-phosphate <-> PPi + H+ + CDP-1,2-diisoheptadecanoylglycerol  (cytosol)
   Genes: 216463_._3_._peg_._1235

90. isoheptadecanoyl-CDPdiacylglycerol-serine O-phosphatidyltransferase (rxn10226_c), EC 2.7.8.8
   L-Serine + CDP-1,2-diisoheptadecanoylglycerol -> CMP + 2 H+ + Diisoheptadecanoylphosphatidylserine  (cytosol)

91. isoheptadecanoyl-phosphatidylserine decarboxylase (rxn10232_c), EC 4.1.1.65
   2 H+ + Diisoheptadecanoylphosphatidylserine -> CO2 + Diisoheptadecanoylphosphatidylethanolamine  (cytosol)

92. anteisoheptadecanoyl-glycerol-3-phosphate O-acyltransferase (rxn10206_c), EC 2.3.1.15
   Glycerol-3-phosphate + fa12coa -> CoA + 1-anteisoheptadecanoyl-sn-glycerol 3-phosphate  (cytosol)

93. anteisoheptadecanoyl-1-acylglycerol-3-phosphate O-acyltransferase (rxn10215_c), EC 2.3.1.51
   fa12coa + 1-anteisoheptadecanoyl-sn-glycerol 3-phosphate -> CoA + H+ + 1,2-dianteisoheptadecanoyl-sn-glycerol 3-phosphate  (cytosol)

94. anteisoheptadecanoyl-CDPdiacylglycerol-serine O-phosphatidyltransferase (rxn10227_c), EC 2.7.8.8
   L-Serine + CDP-1,2-dianteisoheptadecanoylglycerol -> CMP + 2 H+ + Dianteisoheptadecanoylphosphatidylserine  (cytosol)

95. anteisoheptadecanoyl-phosphatidylserine decarboxylase (rxn10233_c), EC 4.1.1.65
   2 H+ + Dianteisoheptadecanoylphosphatidylserine -> CO2 + Dianteisoheptadecanoylphosphatidylethanolamine  (cytosol)

96. NADH dehydrogenase (menaquinone-8 & 0 protons) (rxn08971_c), EC 1.6.5.3
   NADH + H+ + Menaquinone 8 -> NAD + Menaquinol 8  (cytosol)
   Genes: 216463_._3_._peg_._658

97. quinone reductase (rxn08976_c), EC 1.6.5.2, 1.6.5.3
   NADH + H+ + 2-Demethylmenaquinone 8 -> NAD + 2-Demethylmenaquinol 8  (cytosol)
   Genes: 216463_._3_._peg_._658

98. ATP:sedoheptulose 1-phosphotransferase (rxn02703_c), EC 2.7.1.3
   ATP + Volemulose <-> ADP + Sedoheptulose 1-phosphate  (cytosol)
   Genes: 216463_._3_._peg_._1485

99. reduced-riboflavin:NAD+ oxidoreductase (rxn08521_c), EC 1.5.1.30, 1.5.1.41
   NADH + 2 H+ + Riboflavin <-> NAD + Reduced riboflavin  (cytosol)
   Genes: 216463_._3_._peg_._2477

100. 2-Acetolactate carboxy-lyase (rxn02113_c), EC 4.1.1.5
   H+ + ALCTT -> CO2 + ACTN  (cytosol)
   Genes: 216463_._3_._peg_._2555

101. NAD kinase (dTTP) (rxn10060_c), EC 2.7.1.23
   NAD + TTP <-> NADP + H+ + dTDP  (cytosol)
   Genes: 216463_._3_._peg_._1415

102. methionyl aminopeptidase (rxn12638_c)
   H2O + gly-pro-L -> Glycine + L-Proline  (cytosol)
   Genes: (216463_._3_._peg_._1009 or 216463_._3_._peg_._2184) or 216463_._3_._peg_._2481

103. FACOAL150(anteiso) (rxn05248_c), EC 6.2.1.3
   ATP + CoA + fa4 -> PPi + AMP + fa4coa  (cytosol)
   Genes: 216463_._3_._peg_._2361

104. lactate oxidation (rxn08792_c), EC 1.1.2.3
   L-Lactate + Ubiquinone-8 -> Pyruvate + Ubiquinol-8  (cytosol)
   Genes: 216463_._3_._peg_._193 or 216463_._3_._peg_._2432

105. isopentadecanoyl-Diacylglycerol kinase (rxn10256_c), EC 2.7.1.107
   ATP + 1,2-Diisopentadecanoyl-sn-glycerol <-> ADP + 1,2-diisopentadecanoyl-sn-glycerol 3-phosphate  (cytosol)
   Genes: 216463_._3_._peg_._1179

106. isopentadecanoyl-phosphatidate cytidylyltransferase (rxn10223_c), EC 2.7.7.41
   CTP + 1,2-diisopentadecanoyl-sn-glycerol 3-phosphate <-> PPi + H+ + CDP-1,2-diisopentadecanoylglycerol  (cytosol)
   Genes: 216463_._3_._peg_._1235

107. Biuret amidohydrolase (rxn03848_c), EC 3.5.1.84
   H2O + H+ + Biuret <-> CO2 + NH3 + Urea  (cytosol)
   Genes: 216463_._3_._peg_._1304 or 216463_._3_._peg_._280

108. diacylglycerol kinase (n-C18:1) (rxn08300_c), EC 2.7.1.107
   ATP + 1,2-Diacyl-sn-glycerol dioctadec-11-enoyl <-> ADP + 1,2-dioctadec-11-enoyl-sn-glycerol 3-phosphate  (cytosol)
   Genes: 216463_._3_._peg_._1179

109. CDP-diacylglycerol synthetase (n-C18:1) (rxn08312_c), EC 2.7.7.41
   CTP + 1,2-dioctadec-11-enoyl-sn-glycerol 3-phosphate <-> PPi + H+ + CDP-1,2-dioctadec-11-enoylglycerol  (cytosol)
   Genes: 216463_._3_._peg_._1235

110. diacylglycerol kinase (n-C16:0) (rxn08297_c), EC 2.7.1.107
   ATP + 1,2-Diacyl-sn-glycerol dihexadecanoyl <-> ADP + 1,2-dihexadecanoyl-sn-glycerol 3-phosphate  (cytosol)
   Genes: 216463_._3_._peg_._1179

111. CDP-diacylglycerol synthetase (n-C16:0) (rxn08309_c), EC 2.7.7.41
   CTP + 1,2-dihexadecanoyl-sn-glycerol 3-phosphate <-> PPi + H+ + CDP-1,2-dihexadecanoylglycerol  (cytosol)
   Genes: 216463_._3_._peg_._1235

112. Undecaprenyl-diphospho-N-acetylmuramoyl-(N-acetylglucosamine)- (rxn03406_c), EC 6.3.1.2
   ATP + NH3 + Undecaprenyl-diphospho-N-acetylmuramoyl-(N-acetylglucosamine)-L-alanyl-D-glutamyl-L-lysyl-D-alanyl-D-alanine -> ADP + Phosphate + H+ + Undecaprenyl-diphospho-N-acetylmuramoyl-(N-acetylglucosamine)-L-alanyl-D-glutaminyl-L-lysyl-D-alanyl-D-alanine  (cytosol)
   Genes: 216463_._3_._peg_._2488

113. guanylate kinase (GMP:dATP) (rxn09562_c)
   H+ + dATP + GMP <-> GDP + dADP  (cytosol)
   Genes: 216463_._3_._peg_._2468

114. rxn03282 (rxn03282_c), EC 1.1.1.1
   NAD + 5beta-Cholestane-3alpha,7alpha,26-triol <-> NADH + H+ + 3alpha,7alpha-Dihydroxy-5beta-cholestan-26-al  (cytosol)
   Genes: 216463_._3_._peg_._1970 or 216463_._3_._peg_._2207 or 216463_._3_._peg_._2390 or 216463_._3_._peg_._2514 or 216463_._3_._peg_._2700 or 216463_._3_._peg_._493 or 216463_._3_._peg_._777

115. Isomaltose 6-alpha-D-glucanohydrolase (rxn01259_c), EC 3.2.1.10
   H2O + Brachiose -> 2 D-Glucose  (cytosol)
   Genes: 216463_._3_._peg_._530 or 216463_._3_._peg_._847

116. RNA transcription (rxn13784_c)
   -> RNA transcription  (cytosol)
   Genes: 216463_._3_._peg_._1167 and 216463_._3_._peg_._1229 and 216463_._3_._peg_._1555 and 216463_._3_._peg_._1556 and 216463_._3_._peg_._1587 and 216463_._3_._peg_._2450 and 216463_._3_._peg_._931 and 216463_._3_._peg_._932 and 216463_._3_._peg_._962

117. N-Methylhexanamide amidohydrolase (rxn02584_c), EC 3.5.1.39
   H2O + N-Methylhexanamide <-> Methanamine + Hexanoate  (cytosol)
   Genes: 216463_._3_._peg_._1662

118. alpha-D-Hexose 1-phosphate 1,6-phosphomutase (rxn02379_c), EC 5.4.2.2
   alpha-D-Hexose 1-phosphate <-> alpha-D-Hexose 6-phosphate  (cytosol)
   Genes: 216463_._3_._peg_._1374

119. Acetyl-CoA:maltose O-acetyltransferase (rxn01133_c), EC 2.3.1.79
   Acetyl-CoA + Maltose -> CoA + Acetyl-maltose  (cytosol)
   Genes: 216463_._3_._peg_._1017 or 216463_._3_._peg_._1451 or 216463_._3_._peg_._2174

120. aminopeptidase (rxn12643_c), EC 3.4.13.18
   H2O + Ala-Leu -> L-Alanine + L-Leucine  (cytosol)
   Genes: (216463_._3_._peg_._1009 or 216463_._3_._peg_._2184) or 216463_._3_._peg_._2481

121. isotetradecanoyl-lipoteichoic acid synthesis (n=24), linked, unsubstituted (rxn10294_c), EC 2.7.8.12
   24 CDPglycerol + Diglucosyl-1,2 diisotetradecanoylglycerol <-> 24 CMP + 24 H+ + Isotetradecanoyllipoteichoic acid (n=24), linked, unsubstituted  (cytosol)
   Genes: 216463_._3_._peg_._1188

122. isotetradecanoyl-lipoteichoic acid synthesis (n=24), unlinked, D-alanine substituted (rxn10321_c)
   24 ATP + 24 D-Alanine + Isotetradecanoyllipoteichoic acid (n=24), linked, unsubstituted -> 24 PPi + 24 AMP + 48 H+ + Isotetradecanoyllipoteichoic acid (n=24), linked, D-alanine substituted  (cytosol)
   Genes: 216463_._3_._peg_._1214

123. isotetradecanoyl-lipoteichoic acid synthesis (n=24), linked, glucose substituted (rxn10303_c), EC 2.4.1.52
   24 UDP-glucose + Isotetradecanoyllipoteichoic acid (n=24), linked, unsubstituted <-> 24 UDP + Isotetradecanoyllipoteichoic acid (n=24), linked, glucose substituted  (cytosol)
   Genes: 216463_._3_._peg_._1418

124. 3',5'-Cyclic-nucleotide 5'-nucleotidohydrolase (rxn02334_c), EC 3.1.4.17
   H2O + 3',5'-Cyclic nucleotide <-> Nucleoside 5'-phosphate  (cytosol)
   Genes: 216463_._3_._peg_._2079

125. Secondary_alcohol:NAD+ oxidoreductase (rxn05872_c), EC 1.1.1.1
   NAD + Secondary alcohol <-> NADH + H+ + Ketone  (cytosol)
   Genes: 216463_._3_._peg_._1970 or 216463_._3_._peg_._2207 or 216463_._3_._peg_._2390 or 216463_._3_._peg_._2514 or 216463_._3_._peg_._2700 or 216463_._3_._peg_._493 or 216463_._3_._peg_._777

126. FACOAL170(anteiso) (rxn05251_c), EC 6.2.1.3
   ATP + CoA + fa12 -> PPi + AMP + fa12coa  (cytosol)
   Genes: 216463_._3_._peg_._2361

127. Protein biosynthesis (rxn13782_c)
   -> Protein biosynthesis  (cytosol)
   Genes: (216463_._3_._peg_._1575 or 216463_._3_._peg_._603) and (216463_._3_._peg_._2497 or 216463_._3_._peg_._54) and (216463_._3_._peg_._397 or 216463_._3_._peg_._47) and 216463_._3_._peg_._1175 and 216463_._3_._peg_._1176 and 216463_._3_._peg_._1185 and 216463_._3_._peg_._1194 and 216463_._3_._peg_._1195 and 216463_._3_._peg_._1241 and 216463_._3_._peg_._1285 and 216463_._3_._peg_._1286 and 216463_._3_._peg_._1336 and 216463_._3_._peg_._1396 and 216463_._3_._peg_._1549 and 216463_._3_._peg_._1558 and 216463_._3_._peg_._1559 and 216463_._3_._peg_._1561 and 216463_._3_._peg_._1562 and 216463_._3_._peg_._1563 and 216463_._3_._peg_._1564 and 216463_._3_._peg_._1565 and 216463_._3_._peg_._1566 and 216463_._3_._peg_._1567 and 216463_._3_._peg_._1568 and 216463_._3_._peg_._1569 and 216463_._3_._peg_._1570 and 216463_._3_._peg_._1571 and 216463_._3_._peg_._1572 and 216463_._3_._peg_._1573 and 216463_._3_._peg_._1574 and 216463_._3_._peg_._1576 and 216463_._3_._peg_._1577 and 216463_._3_._peg_._1578 and 216463_._3_._peg_._1579 and 216463_._3_._peg_._1580 and 216463_._3_._peg_._1581 and 216463_._3_._peg_._1585 and 216463_._3_._peg_._1586 and 216463_._3_._peg_._1588 and 216463_._3_._peg_._1593 and 216463_._3_._peg_._1594 and 216463_._3_._peg_._1641 and 216463_._3_._peg_._1647 and 216463_._3_._peg_._1674 and 216463_._3_._peg_._1816 and 216463_._3_._peg_._1817 and 216463_._3_._peg_._1818 and 216463_._3_._peg_._185 and 216463_._3_._peg_._214 and 216463_._3_._peg_._2162 and 216463_._3_._peg_._2433 and 216463_._3_._peg_._2437 and 216463_._3_._peg_._2456 and 216463_._3_._peg_._2464 and 216463_._3_._peg_._2482 and 216463_._3_._peg_._2484 and 216463_._3_._peg_._249 and 216463_._3_._peg_._2504 and 216463_._3_._peg_._2505 and 216463_._3_._peg_._2527 and 216463_._3_._peg_._2528 and 216463_._3_._peg_._2530 and 216463_._3_._peg_._2552 and 216463_._3_._peg_._256 and 216463_._3_._peg_._406 and 216463_._3_._peg_._49 and 216463_._3_._peg_._568 and 216463_._3_._peg_._58 and 216463_._3_._peg_._59 and 216463_._3_._peg_._946 and 216463_._3_._peg_._952 and 216463_._3_._peg_._954